Aflatoxin biosynthesis in Corynebacterium ulcerans 809
Subsystem of Path2Models BMID000000142698, a genome-scale metabolic model of Corynebacterium ulcerans 809. It holds 1 reaction and 2 genes.
The model assigns no subsystems; reactions are grouped by the KEGG pathway of their KEGG reaction, so a group may be only a fragment of its pathway. Arrows are two-way because the pipeline did not curate directions.

1. Acetyl-CoA:carbon-dioxide ligase (ADP-forming) (MNXR358_i), EC 6.4.1.2
   H(+) + malonyl-CoA(5-) + ADP + phosphate <-> acetyl-CoA(4-) + ATP + bicarbonate  (intracellular)
   Genes: CULC809_RS03335 or CULC809_RS02700

Genes: CULC809_RS03335, CULC809_RS02700